One subsystem of AGORA2 Bacillus thuringiensis HD 771, a genome-scale metabolic model of Bacillus thuringiensis HD 771, version 2.01: 12 reactions and 14 genes.

1. N-Acetylglucosamine Kinase, EC 2.7.1.59
   N-acetyl-D-glucosamine + ATP -> N-acetyl-D-glucosamine 6-phosphate(2-) + ADP + H+  (cytosol)

2. N-Acetylglucosamine-6-Phosphate Deacetylase, EC 3.5.1.25
   N-acetyl-D-glucosamine 6-phosphate(2-) + H2O -> Acetate + D-Glucosamine 6-phosphate  (cytosol)
   Genes: BTG_RS28760

3. Glucosamine-6-Phosphate Deaminase, EC 3.5.99.6
   D-Glucosamine 6-phosphate + H2O -> D-Fructose 6-phosphate + Ammonium  (cytosol)
   Genes: BTG_RS28765

4. Glutamine-Fructose-6-Phosphate Transaminase, EC 2.6.1.16
   D-Fructose 6-phosphate + L-glutamine -> D-Glucosamine 6-phosphate + L-glutamate  (cytosol)
   Genes: 1218175.3.4039.peg

5. CDPglucose 4,6-hydro-lyase, EC 4.2.1.45
   CDPglucose -> CDP-4-dehydro-6-deoxy-D-glucose + H2O  (cytosol)
   Genes: BTG_RS01860

6. UDP-N-Acetylglucosamine Diphosphorylase, EC 2.7.7.23
   N-Acetyl-D-glucosamine 1-phosphate + H+ + UTP -> Diphosphate + UDP-N-acetyl-alpha-D-glucosamine(2-)  (cytosol)
   Genes: 1218175.3.4149_5_4.peg

7. UDP-N-acetylglucosamine 2-epimerase, EC 5.1.3.14
   UDP-N-acetyl-alpha-D-glucosamine(2-) <-> UDP-N-acetyl-D-mannosamine  (cytosol)
   Genes: BTG_RS22075

8. beta-1,4-N-acetylmannosaminyltransferase, EC 2.4.1.187
   UDP-N-acetyl-D-mannosamine + Undecaprenyl diphospho N-acetyl-glucosamine <-> N-Acetyl-beta-D-mannosaminyl-1,4-N-acetyl-D- glucosaminyldiphosphoundecaprenol + H+ + UDP  (cytosol)
   Genes: BTG_RS04820 or BTG_RS21005

9. UDP-N-acetyl-D-glucosamine 2-epimerase (Hydrolysis), EC 3.2.1.183, 5.1.3.14, 5.1.3.7
   H2O + UDP-N-acetyl-alpha-D-glucosamine(2-) <-> N-acetyl-D-mannosamine + H+ + UDP  (cytosol)
   Genes: BTG_RS22075

10. N-acetylneuraminate synthase, EC 2.5.1.56, 4.1.3.19
   N-acetyl-D-mannosamine + H2O + Phosphoenolpyruvate -> N-acetylneuraminate + phosphate  (cytosol)
   Genes: BTG_RS01965

11. UDP-N-Acetylglucosamine 4-Epimerase, EC 5.1.3.7
   UDP-N-acetyl-alpha-D-glucosamine(2-) <-> UDP-N-acetyl-D-galactosamine(2-)  (cytosol)
   Genes: BTG_RS21755 or BTG_RS01940 or BTG_RS20845

12. UDP-N-acetylglucosamine 1-carboxyvinyltransferase (EC 2.5.1.7)
   Phosphoenolpyruvate + UDP-N-acetyl-alpha-D-glucosamine(2-) <-> phosphate + UDP-N-acetyl-3-O-(1-carboxyvinyl)-D-glucosamine  (cytosol)
   Genes: BTG_RS21650 or BTG_RS21415

Genes: BTG_RS01965, BTG_RS28760, BTG_RS01860, BTG_RS28765, 1218175.3.4039.peg, BTG_RS04820, BTG_RS21005, BTG_RS22075, BTG_RS21755, BTG_RS01940, BTG_RS20845, BTG_RS21650, BTG_RS21415, 1218175.3.4149_5_4.peg

Subsystem: Aminosugar metabolism